10-cis-heptadecenoyl-CoA degradation (yeast) in an organism or community that the file does not name
Subsystem of Mada106 (Talon-Jost/SynCom), a genome-scale metabolic model of an organism or community that the file does not name. It holds 29 reactions and 5 genes.

- CoA + 3-Oxoadipyl-CoA -> Acetyl-CoA + Succinyl-CoA in the cytosol. Succinyl-CoA:acetyl-CoA C-acyltransferase (EC 2.3.1.9, 2.3.1.16), encoded by gnl_DSMZ_unitig_0_quiver_consensus_1456255_1457514 or gnl_DSMZ_unitig_0_quiver_consensus_2229361_2230407. KEGG R00829; MetaNetX MNXR94967.
- Acetyl-CoA + Propionyl-CoA <-> CoA + 2-Methylacetoacetyl-CoA in the cytosol. acetyl-CoA:propanoyl-CoA 2-C-acetyltransferase (EC 2.3.1.9, 2.3.1.16), encoded by gnl_DSMZ_unitig_0_quiver_consensus_1456255_1457514 or gnl_DSMZ_unitig_0_quiver_consensus_2229361_2230407. KEGG R00927; MetaNetX MNXR95195.
- Acetyl-CoA + Butyryl-CoA <-> CoA + 3-Oxohexanoyl-CoA in the cytosol. butanoyl-CoA:acetyl-CoA C-butanoyltransferase (EC 2.3.1.9, 2.3.1.16), encoded by gnl_DSMZ_unitig_0_quiver_consensus_1456255_1457514 or gnl_DSMZ_unitig_0_quiver_consensus_2229361_2230407. KEGG R01177; MetaNetX MNXR95196.
- Acetyl-CoA + Octanoyl-CoA <-> CoA + 3-Oxodecanoyl-CoA in the cytosol. Octanoyl-CoA:acetyl-CoA C-acyltransferase (EC 2.3.1.9, 2.3.1.16), encoded by gnl_DSMZ_unitig_0_quiver_consensus_1456255_1457514 or gnl_DSMZ_unitig_0_quiver_consensus_2229361_2230407. KEGG R03778; MetaNetX MNXR95198.
- Acetyl-CoA + Myristoyl-CoA <-> CoA + 3-Oxopalmitoyl-CoA in the cytosol. myristoyl-CoA:acetylCoA C-myristoyltransferase (EC 2.3.1.9, 2.3.1.16), encoded by gnl_DSMZ_unitig_0_quiver_consensus_1456255_1457514 or gnl_DSMZ_unitig_0_quiver_consensus_2229361_2230407. KEGG R03991; MetaNetX MNXR95203.
- Acetyl-CoA + Decanoyl-CoA <-> CoA + 3-Oxododecanoyl-CoA in the cytosol. Decanoyl-CoA:acetyl-CoA C-acyltransferase (EC 2.3.1.9, 2.3.1.16), encoded by gnl_DSMZ_unitig_0_quiver_consensus_1456255_1457514 or gnl_DSMZ_unitig_0_quiver_consensus_2229361_2230407. KEGG R04742; MetaNetX MNXR95200.
- Acetyl-CoA + Hexanoyl-CoA <-> CoA + 3-Oxooctanoyl-CoA in the cytosol. Hexanoyl-CoA:acetyl-CoA C-acyltransferase (EC 2.3.1.9, 2.3.1.16), encoded by gnl_DSMZ_unitig_0_quiver_consensus_1456255_1457514 or gnl_DSMZ_unitig_0_quiver_consensus_2229361_2230407. KEGG R04747; MetaNetX MNXR109092.
- CoA + Benzoyl acetyl-CoA <-> H+ + Acetyl-CoA + Benzoyl-CoA in the cytosol. rxn03796 (EC 2.3.1.9, 2.3.1.16), encoded by gnl_DSMZ_unitig_0_quiver_consensus_1456255_1457514 or gnl_DSMZ_unitig_0_quiver_consensus_2229361_2230407. KEGG R05506; MetaNetX MNXR109642.
- Acetyl-CoA + Acyl-CoA <-> CoA + 3-Oxoacyl-CoA in the cytosol. Acyl-CoA:acetyl-CoA C-acyltransferase (EC 2.3.1.9, 2.3.1.16), encoded by gnl_DSMZ_unitig_0_quiver_consensus_1456255_1457514 or gnl_DSMZ_unitig_0_quiver_consensus_2229361_2230407. KEGG R00391; MetaNetX MNXR100928.
- Acetyl-CoA + Lauroyl-CoA <-> CoA + 3-Oxotetradecanoyl-CoA in the cytosol. Lauroyl-CoA:acetyl-CoA C-acyltransferase (EC 2.3.1.9, 2.3.1.16), encoded by gnl_DSMZ_unitig_0_quiver_consensus_1456255_1457514 or gnl_DSMZ_unitig_0_quiver_consensus_2229361_2230407. KEGG R03858; MetaNetX MNXR95201.
- Acetyl-CoA + OPC6-CoA <-> CoA + 3-Oxo-OPC8-CoA in the cytosol. rxn07681 (EC 2.3.1.9, 2.3.1.16), encoded by gnl_DSMZ_unitig_0_quiver_consensus_1456255_1457514 or gnl_DSMZ_unitig_0_quiver_consensus_2229361_2230407. KEGG R07891; MetaNetX MNXR111474.
- Acetyl-CoA + OPC4-CoA <-> CoA + 3-Oxo-OPC6-CoA in the cytosol. rxn07685 (EC 2.3.1.9, 2.3.1.16), encoded by gnl_DSMZ_unitig_0_quiver_consensus_1456255_1457514 or gnl_DSMZ_unitig_0_quiver_consensus_2229361_2230407. KEGG R07895; MetaNetX MNXR111478.
- Acetyl-CoA + (+)-7-Isojasmonic acid CoA <-> CoA + 3-Oxo-OPC4-CoA in the cytosol. rxn07689 (EC 2.3.1.9, 2.3.1.16), encoded by gnl_DSMZ_unitig_0_quiver_consensus_1456255_1457514 or gnl_DSMZ_unitig_0_quiver_consensus_2229361_2230407. KEGG R07899; MetaNetX MNXR111482.
- Acetyl-CoA + (4Z,7Z,10Z,13Z,16Z,19Z)-Docosahexaenoyl-CoA <-> CoA + (6Z,9Z,12Z,15Z,18Z,21Z)-3-Oxotetracosahexa-6,9,12,15,18,21-enoyl-CoA in the cytosol. rxn07727 (EC 2.3.1.9, 2.3.1.16), encoded by gnl_DSMZ_unitig_0_quiver_consensus_1456255_1457514 or gnl_DSMZ_unitig_0_quiver_consensus_2229361_2230407. KEGG R07937; MetaNetX MNXR111520.
- Acetyl-CoA + (4Z,7Z,10Z,13Z,16Z)-Docosapentaenoyl-CoA <-> CoA + (6Z,9Z,12Z,15Z,18Z)-3-Oxotetracosapenta-6,9,12,15,18-enoyl-CoA in the cytosol. rxn07743 (EC 2.3.1.9, 2.3.1.16), encoded by gnl_DSMZ_unitig_0_quiver_consensus_1456255_1457514 or gnl_DSMZ_unitig_0_quiver_consensus_2229361_2230407. KEGG R07953; MetaNetX MNXR111536.
- CoA + 7-Methyl-3-oxo-6-octenoyl-CoA <-> Acetyl-CoA + 5-Methylhex-4-enoyl-CoA in the cytosol. 7-methyl-3-oxo-6-octenoyl-CoA:acetyl-CoA C-acyltransferase (EC 2.3.1.9, 2.3.1.16), encoded by gnl_DSMZ_unitig_0_quiver_consensus_1456255_1457514 or gnl_DSMZ_unitig_0_quiver_consensus_2229361_2230407. KEGG R08091; MetaNetX MNXR111670.
- CoA + 5-Methyl-3-oxo-4-hexenoyl-CoA <-> H+ + Acetyl-CoA + Dimethylacryloyl-CoA in the cytosol. 3-methylcrotonyl-CoA:acetyl-CoA C-acyltransferase (EC 2.3.1.9, 2.3.1.16), encoded by gnl_DSMZ_unitig_0_quiver_consensus_1456255_1457514 or gnl_DSMZ_unitig_0_quiver_consensus_2229361_2230407. KEGG R08095; MetaNetX MNXR111674.
- (3Z)-Dodecenoyl-CoA <-> H+ + (2E)-Dodecenoyl-CoA in the cytosol. 3-cis-Dodecenoyl-CoA delta3-cis-delta2-trans-isomerase (EC 5.3.3.8), encoded by gnl_DSMZ_unitig_0_quiver_consensus_41105_43258. KEGG R04100; MetaNetX MNXR108657.
- cis,cis-3,6-Dodecadienoyl-CoA <-> trans,cis-Lauro-2,6-dienoyl-CoA in the cytosol. cis,cis-3,6-Dodecadienoyl-CoA delta3-cis-delta2-trans-isomerase (EC 5.3.3.8), encoded by gnl_DSMZ_unitig_0_quiver_consensus_41105_43258. KEGG R04756; MetaNetX MNXR109096.
- CoA + 3alpha,7alpha-Dihydroxy-5beta-24-oxocholestanoyl-CoA -> Propionyl-CoA + Chenodeoxyglycocholoyl-CoA in the cytosol. acetyl-CoA C-acyltransferase, putative / 3-ketoacyl-CoA thiolase, putative (EC 2.3.1.9, 2.3.1.16), encoded by gnl_DSMZ_unitig_0_quiver_consensus_1456255_1457514 or gnl_DSMZ_unitig_0_quiver_consensus_2229361_2230407.
- Hexadecenoyl-CoA -> H+ + (2E)-Hexadecenoyl-CoA in the cytosol. hexadecenoyl-coa cis-trans isomerization (EC 5.3.3.8), encoded by gnl_DSMZ_unitig_0_quiver_consensus_41105_43258.
- CoA + 3-Oxostearoyl-CoA -> H+ + Acetyl-CoA + Palmitoyl-CoA in the cytosol. 3-ketoacyl-CoA thiolase (EC 2.3.1.9, 2.3.1.16), encoded by gnl_DSMZ_unitig_0_quiver_consensus_1456255_1457514 or gnl_DSMZ_unitig_0_quiver_consensus_2229361_2230407.
- O2 + Palmitoyl-CoA -> H2O2 + (2E)-Hexadecenoyl-CoA in the cytosol. acyl-CoA oxidase (hexadecanoyl-CoA), peroxisomal (EC 1.3.3.6), encoded by gnl_DSMZ_unitig_0_quiver_consensus_1452442_1450574 or gnl_DSMZ_unitig_0_quiver_consensus_2608946_2607795.
- Octadecenoyl-CoA -> (2E)-Octadecenoyl-CoA in the cytosol. Octadecenoyl-coa cis-trans isomerization (EC 5.3.3.8), encoded by gnl_DSMZ_unitig_0_quiver_consensus_41105_43258.
- Tetradecenoyl-CoA -> H+ + (2E)-Tetradecenoyl-CoA in the cytosol. tetradecenoyl-coa cis-trans isomerization (EC 5.3.3.8), encoded by gnl_DSMZ_unitig_0_quiver_consensus_41105_43258.
- H+ + O2 + strcoa -> H2O2 + (2E)-Octadecenoyl-CoA in the cytosol. acyl-CoA oxidase (octadecanoyl-CoA), peroxisomal (EC 1.3.3.6), encoded by gnl_DSMZ_unitig_0_quiver_consensus_1452442_1450574 or gnl_DSMZ_unitig_0_quiver_consensus_2608946_2607795.
- O2 + Myristoyl-CoA -> H2O2 + (2E)-Tetradecenoyl-CoA in the cytosol. acyl-CoA oxidase (EC 1.3.3.6), encoded by gnl_DSMZ_unitig_0_quiver_consensus_1452442_1450574 or gnl_DSMZ_unitig_0_quiver_consensus_2608946_2607795.
- O2 + Lauroyl-CoA -> H2O2 + (2E)-Dodecenoyl-CoA in the cytosol. acyl-CoA oxidase (dodecanoyl-CoA), peroxisomal (EC 1.3.3.6), encoded by gnl_DSMZ_unitig_0_quiver_consensus_1452442_1450574 or gnl_DSMZ_unitig_0_quiver_consensus_2608946_2607795.
- O2 + Decanoyl-CoA -> H2O2 + (2E)-Decenoyl-CoA in the cytosol. acyl-CoA oxidase (decanoyl-CoA), peroxisomal (EC 1.3.3.6), encoded by gnl_DSMZ_unitig_0_quiver_consensus_1452442_1450574 or gnl_DSMZ_unitig_0_quiver_consensus_2608946_2607795.